Cardiolipin Biosynthesis CL(14:0/18:1(9Z)/18:3(9Z,12Z,15Z)/20:0) (SMP0096786, PW097809)

Organism: Drosophila melanogaster
Category: Metabolite Pathway / Metabolic

Summary:
Cardiolipin (CL) is an important component of the inner mitochondrial membrane where it constitutes about 20% of the total lipid composition. It is essential for the optimal function of numerous enzymes that are involved in mitochondrial energy metabolism (Wikipedia). Cardiolipin biosynthesis occurs mainly in the mitochondria, but there also exists an alternative synthesis route for CDP-diacylglycerol that takes place in the endoplasmic reticulum. This second route may supplement this pathway. All membrane-localized enzymes are coloured dark green in the image. First, dihydroxyacetone phosphate (or glycerone phosphate) from glycolysis is used by the cytosolic enzyme glycerol-3-phosphate dehydrogenase [NAD(+)] to synthesize sn-glycerol 3-phosphate. Second, the mitochondrial outer membrane enzyme glycerol-3-phosphate acyltransferase esterifies an acyl-group to the sn-1 position of sn-glycerol 3-phosphate to form 1-acyl-sn-glycerol 3-phosphate (lysophosphatidic acid or LPA). Third, the enzyme 1-acyl-sn-glycerol-3-phosphate acyltransferase converts LPA into phosphatidic acid (PA or 1,2-diacyl-sn-glycerol 3-phosphate) by esterifying an acyl-group to the sn-2 position of the glycerol backbone. PA is then transferred to the inner mitochondrial membrane to continue cardiolipin synthesis. Fourth, magnesium-dependent phosphatidate cytidylyltransferase catalyzes the conversion of PA into CDP-diacylglycerol. Fifth, CDP-diacylglycerol--glycerol-3-phosphate 3-phosphatidyltransferase synthesizes phosphatidylglycerophosphate (PGP). Sixth, phosphatidylglycerophosphatase and protein-tyrosine phosphatase dephosphorylates PGP to form phosphatidylglycerol (PG). Last, cardiolipin synthase catalyzes the synthesis of cardiolipin by transferring a phosphatidyl group from a second CDP-diacylglycerol to PG. It requires a divalent metal cation cofactor.

Proteins:
Phosphatidate cytidylyltransferase (CdsA-RA, B6IDT4); BcDNA.GH07066 (mino, Q9Y137); 1-acyl-sn-glycerol-3-phosphate acyltransferase (Agpat1, Q9VYJ4); Glycerol-3-phosphate dehydrogenase [NAD(+)], cytoplasmic (Gpdh, Q9VML0); CDP-diacylglycerol--glycerol-3-phosphate 3-phosphatidyltransferase (PL D, Q9VE36); Phosphatidylglycerophosphatase and protein-tyrosine phosphatase 1 (PTPMT1, Q9VCI6); Probable cardiolipin synthase (CMP-forming) (CLS, Q9VBN4)

Metabolites:
CDP-DG(14:0/18:1(9Z)); CDP-DG(18:3(9Z,12Z,15Z)/20:0); CL(14:0/18:1(9Z)/18:3(9Z,12Z,15Z)/20:0); Coenzyme A; Cytidine monophosphate; Cytidine triphosphate; Dihydroxyacetone phosphate; Glycerol 3-phosphate; Hydrogen Ion; LPA(14:0/0:0); NAD; NADH; Oleoyl-CoA; PA(14:0/18:1(9Z)); PG(14:0/18:1(9Z)); PGP(14:0/18:1(9Z)); Phosphate; Pyrophosphate; Tetradecanoyl-CoA; Water

Reactions:
1. NADH + Dihydroxyacetone phosphate + Hydrogen Ion => NAD + Glycerol 3-phosphate; enzyme: Glycerol-3-phosphate dehydrogenase [NAD(+)], cytoplasmic (Gpdh)
2. Tetradecanoyl-CoA + Glycerol 3-phosphate => Coenzyme A + LPA(14:0/0:0); enzyme: BcDNA.GH07066 (mino)
3. Oleoyl-CoA + LPA(14:0/0:0) => Coenzyme A + PA(14:0/18:1(9Z)); enzyme: 1-acyl-sn-glycerol-3-phosphate acyltransferase (Agpat1)
4. Transport: PA(14:0/18:1(9Z)) [Mitochondrial Outer Membrane] => PA(14:0/18:1(9Z)) [Mitochondrial Inner Membrane]
5. Cytidine triphosphate + PA(14:0/18:1(9Z)) => CDP-DG(14:0/18:1(9Z)) + Pyrophosphate; enzyme: Phosphatidate cytidylyltransferase (CdsA-RA); EC 2.7.7.41
6. CDP-DG(14:0/18:1(9Z)) + Glycerol 3-phosphate => Cytidine monophosphate + PGP(14:0/18:1(9Z)); enzyme: CDP-diacylglycerol--glycerol-3-phosphate 3-phosphatidyltransferase (PL D); EC 2.7.8.5
7. Water + PGP(14:0/18:1(9Z)) => PG(14:0/18:1(9Z)) + Phosphate; enzyme: Phosphatidylglycerophosphatase and protein-tyrosine phosphatase 1 (PTPMT1)
8. PG(14:0/18:1(9Z)) + CDP-DG(18:3(9Z,12Z,15Z)/20:0) => Cytidine monophosphate + CL(14:0/18:1(9Z)/18:3(9Z,12Z,15Z)/20:0); enzyme: Probable cardiolipin synthase (CMP-forming) (CLS)

Linked pathways:
Glycolysis via Dihydroxyacetone phosphate

References:
PMID 21676256, PMID 22409430, PMID 21985965, PMID 10731132, PMID 12537568, PMID 12537572